One subsystem of KBase model GCF_000568815.1, a genome-scale metabolic model of Sulfurospirillum multivorans DSM 12446: 7 reactions and 4 genes.
The model file names no subsystems; reactions are grouped by the subsystem or pathway that their identifiers have in BiGG, VMH, KEGG or MetaCyc, so a group may be only a fragment of its pathway.

1. Undecaprenyl-diphosphate phosphohydrolase, EC 3.6.1.27
   H2O + Bactoprenyl diphosphate → Phosphate + 2 H+ + Undecaprenylphosphate  (cytosol)
   Genes: SMUL_RS13985
   KEGG R05627

2. UDPMurAc(oyl-L-Ala-D-gamma-Glu-L-Lys-D-Ala-D-Ala):undecaprenyl-phosphate phospho-N-acetylmuramoyl-pentapeptide-transferase, EC 2.7.8.13
   Undecaprenylphosphate + UDPMurAc(oyl-L-Ala-D-gamma-Glu-L-Lys-D-Ala-D-Ala) ⇌ UMP + MurAc(oyl-L-Ala-D-gamma-Glu-L-Lys-D-Ala-D-Ala)-diphospho- undecaprenol  (cytosol)
   Genes: SMUL_RS12600
   KEGG R05629

3. UDP-N-acetylmuramoyl-L-alanyl-gamma-D-glutamyl-meso-2,6-diaminopimeloyl-D-alanyl-D-alanine:undecaprenyl-phosphate phospho-N-acetylmuramoyl-pentapeptide-transferase, EC 2.7.8.13
   Undecaprenylphosphate + UDP-N-acetylmuramoyl-L-alanyl-D-glutamyl-6-carboxy-L-lysyl-D-alanyl- D-alanine ⇌ UMP + Undecaprenyl-diphospho-N-acetylmuramoyl-L-alanyl-D-glutamyl-meso-2-6-diaminopimeloyl-D-alanyl-D-alanine  (cytosol)
   Genes: SMUL_RS12600
   KEGG R05630

4. UDP-N-acetyl-D-glucosamine:undecaprenyl-diphospho-N-acetylmuramoyl-L-alanyl-gamma-D-glutamyl-meso-2,6-diaminopimeloyl-D-alanyl-D-alanine 4-beta-N-acetylglucosaminlytransferase, EC 2.4.1.227
   UDP-N-acetylglucosamine + Undecaprenyl-diphospho-N-acetylmuramoyl-L-alanyl-D-glutamyl-meso-2-6-diaminopimeloyl-D-alanyl-D-alanine ⇌ UDP + Undecaprenyl-diphospho-N-acetylmuramoyl--N-acetylglucosamine-L-ala-D-glu-meso-2-6-diaminopimeloyl-D-ala-D-ala  (cytosol)
   Genes: SMUL_RS11590
   KEGG R05032

5. Undecaprenyl-diphospho-N-acetylmuramoyl-(N-acetylglucosamine)-, EC 6.3.1.2
   ATP + NH3 + Undecaprenyl-diphospho-N-acetylmuramoyl--N-acetylglucosamine-L-ala-D-glu-meso-2-6-diaminopimeloyl-D-ala-D-ala → ADP + Phosphate + H+ + Undecaprenyl-diphospho-N-acetylmuramoyl-(N-acetylglucosamine)-L-alanyl-D-glutaminyl-meso-2,6-diaminopimeloyl-D-alanyl-D-alanine  (cytosol)
   Genes: SMUL_RS11480

6. UDP-N-acetyl-D-glucosamine:N-acetyl-alpha-D-muramyl(oyl-L-Ala-gamma-D-Glu-L-Lys-D-Ala-D-Ala)-diphosphoundecaprenol 4-beta-N-acetylglucosaminlytransferase, EC 2.4.1.227
   UDP-N-acetylglucosamine + MurAc(oyl-L-Ala-D-gamma-Glu-L-Lys-D-Ala-D-Ala)-diphospho- undecaprenol ⇌ UDP + Undecaprenyl-diphospho-N-acetylmuramoyl-(N-acetylglucosamine)-L-alanyl-gamma-D-glutamyl-L-lysyl-D-alanyl-D-alanine  (cytosol)
   Genes: SMUL_RS11590
   KEGG R05662

7. Undecaprenyl-diphospho-N-acetylmuramoyl-(N-acetylglucosamine)-L-alanyl-gamma-D-glutamyl-L-lysyl-D-alanyl-D-alanine:ammonia ligase (ADP-forming), EC 6.3.5.-
   ATP + NH3 + Undecaprenyl-diphospho-N-acetylmuramoyl-(N-acetylglucosamine)-L-alanyl-gamma-D-glutamyl-L-lysyl-D-alanyl-D-alanine → ADP + Phosphate + H+ + Undecaprenyl-diphospho-N-acetylmuramoyl-(N-acetylglucosamine)-L-alanyl-D-isoglutaminyl-L-lysyl-D-alanyl-D-alanine  (cytosol)
   Genes: SMUL_RS11480
   KEGG R05030

Subsystem: Peptidoglycan biosynthesis